Aliivibrio_sp_A20_bc64_testmultiplegenomes (TheMEMOLab/SalmonMicrobialGenomeAtlas_SMGA): Ubiquinone and other terpenoid-quinone biosynthesis
Organism: an organism or community that the file does not name
17 reactions and 17 genes.
The model file names no subsystems; reactions are grouped by the subsystem or pathway that their identifiers have in BiGG, VMH, KEGG or MetaCyc, so a group may be only a fragment of its pathway.

1. L tyrosine 2 oxoglutarate aminotransferase, EC 2.6.1.1, 2.6.1.5, 2.6.1.57
   2-Oxoglutarate + L-Tyrosine ⇌ L-Glutamate + 3-(4-Hydroxyphenyl)pyruvate  (cytosol)
   Genes: (Aliivibrio_sp._A20_bc64__testmultiplegenomes.RAST.CDS.3080 or Aliivibrio_sp._A20_bc64__testmultiplegenomes.RAST.CDS.1846) or Aliivibrio_sp._A20_bc64__testmultiplegenomes.RAST.CDS.2394

2. chorismate pyruvate lyase 4 hydroxybenzoate forming, EC 4.1.3.40
   Chorismate → Pyruvate + 4-Hydroxybenzoate  (cytosol)
   Genes: Aliivibrio_sp._A20_bc64__testmultiplegenomes.RAST.CDS.851

3. all trans octaprenyl diphosphate 4 hydroxybenzoate 3 octaprenyltransferase, EC 2.5.1.-, 2.5.1.39
   4-Hydroxybenzoate + All-trans-Octaprenyl diphosphate → H+ + Diphosphate + 3-Octaprenyl-4-hydroxybenzoate  (cytosol)
   Genes: Aliivibrio_sp._A20_bc64__testmultiplegenomes.RAST.CDS.852

4. 3 octaprenyl 4 hydroxybenzoate carboxy lyase, EC 4.1.1.-
   H+ + 3-Octaprenyl-4-hydroxybenzoate → CO2 + 2-Octaprenylphenol  (cytosol)
   Genes: Aliivibrio_sp._A20_bc64__testmultiplegenomes.RAST.CDS.664

5. R04987, EC 1.14.13.-
   H+ + O2 + NADPH + 2-Octaprenylphenol → H2O + NADP+ + 2-Octaprenyl-6-hydroxyphenol  (cytosol)
   Genes: Aliivibrio_sp._A20_bc64__testmultiplegenomes.RAST.CDS.1221

6. S adenosyl L methionine 3 all trans octaprenylbenzene 1 2 diol 2 O methyltransferase, EC 2.1.1.222
   S-Adenosyl-L-methionine + 2-Octaprenyl-6-hydroxyphenol ⇌ H+ + S-Adenosyl-L-homocysteine + 2-Octaprenyl-6-methoxyphenol  (cytosol)
   Genes: Aliivibrio_sp._A20_bc64__testmultiplegenomes.RAST.CDS.2204 or Aliivibrio_sp._A20_bc64__testmultiplegenomes.RAST.CDS.2204

7. R04989, EC 1.14.13.-
   O2 + NADPH + 2-Octaprenyl-6-methoxyphenol → H2O + H+ + NADP+ + 2-Octaprenyl-6-methoxy-1,4-benzoquinone  (cytosol)
   Genes: Aliivibrio_sp._A20_bc64__testmultiplegenomes.RAST.CDS.1220

8. R_rxn03397, EC 2.1.1.201
   S-Adenosyl-L-methionine + 2-Octaprenyl-6-methoxy-1,4-benzoquinone → H+ + S-Adenosyl-L-homocysteine + 2-Octaprenyl-3-methyl-6-methoxy-1,4-benzoquinone  (cytosol)
   Genes: Aliivibrio_sp._A20_bc64__testmultiplegenomes.RAST.CDS.677

9. 2 Octaprenyl 3 methyl 6 methoxy 1 4 benzoquinone NADPH2 oxygen oxidoreductase, EC 1.14.13.-
   H+ + O2 + NADPH + 2-Octaprenyl-3-methyl-6-methoxy-1,4-benzoquinone → H2O + NADP+ + ocmhmxbq  (cytosol)
   Genes: Aliivibrio_sp._A20_bc64__testmultiplegenomes.RAST.CDS.2660

10. R05614, EC 2.1.1.64
   S-Adenosyl-L-methionine + ocmhmxbq ⇌ H+ + S-Adenosyl-L-homocysteine + Ubiquinone-8  (cytosol)
   Genes: Aliivibrio_sp._A20_bc64__testmultiplegenomes.RAST.CDS.2204 or Aliivibrio_sp._A20_bc64__testmultiplegenomes.RAST.CDS.2204

11. solanesyl diphosphate 4 hydroxybenzoate nonaprenyltransferase, EC 2.5.1.39
   4-Hydroxybenzoate + atnodp → H+ + Diphosphate + nprnlhb  (cytosol)
   Genes: Aliivibrio_sp._A20_bc64__testmultiplegenomes.RAST.CDS.852

12. chorismate hydroxymutase, EC 5.4.4.2, 5.4.99.6
   Chorismate ⇌ Isochorismate  (cytosol)
   Genes: Aliivibrio_sp._A20_bc64__testmultiplegenomes.RAST.CDS.1627 or Aliivibrio_sp._A20_bc64__testmultiplegenomes.RAST.CDS.1627

13. 2 succinyl 5 enolpyruvyl 6 hydroxy 3 cyclohexene 1 carboxylate synthase, EC 2.2.1.9
   H+ + 2-Oxoglutarate + Isochorismate → CO2 + 2s5epchc  (cytosol)
   Genes: Aliivibrio_sp._A20_bc64__testmultiplegenomes.RAST.CDS.1628

14. 2 succinyl 6 hydroxy 2 4 cyclohexadiene 1 carboxylate synthase, EC 4.2.99.20
   2s5epchc → Pyruvate + 2-Succinyl-6-hydroxy-2,4-cyclohexadiene-1-carboxylate  (cytosol)
   Genes: Aliivibrio_sp._A20_bc64__testmultiplegenomes.RAST.CDS.1629

15. 1R 6R 6 hydroxy 2 succinylcyclohexa 2 4 diene 1 carboxylate hydrolyase 2 succinylbenzoate forming, EC 4.2.1.113
   2-Succinyl-6-hydroxy-2,4-cyclohexadiene-1-carboxylate → H2O + O-Succinylbenzoate  (cytosol)
   Genes: Aliivibrio_sp._A20_bc64__testmultiplegenomes.RAST.CDS.1631

16. O Succinylbenzoate CoA ligase AMP forming, EC 6.2.1.26
   ATP + CoA + O-Succinylbenzoate → H+ + Diphosphate + AMP + O-Succinylbenzoyl-CoA  (cytosol)
   Genes: Aliivibrio_sp._A20_bc64__testmultiplegenomes.RAST.CDS.1632

17. 4 2 carboxyphenyl 4 oxobutanoyl CoA dehydratase cyclizing, EC 4.1.3.36
   H+ + O-Succinylbenzoyl-CoA → H2O + dhnacoa  (cytosol)
   Genes: Aliivibrio_sp._A20_bc64__testmultiplegenomes.RAST.CDS.1630